One subsystem of KBase model GCF_000763535.1, a genome-scale metabolic model of Vibrio coralliilyticus: 9 reactions and 9 genes.
The model file names no subsystems; reactions are grouped by the subsystem or pathway that their identifiers have in BiGG, VMH, KEGG or MetaCyc, so a group may be only a fragment of its pathway.

1. pyridoxine 5'-phosphate synthase, EC 2.6.99.2
   1-deoxy-D-xylulose5-phosphate + 3-Amino-2-oxopropyl phosphate -> 2 H2O + Phosphate + H+ + Pyridoxine phosphate  (cytosol)
   Genes: JV59_RS12855

2. Pyridoxine 5-phosphate:oxygen oxidoreductase (deaminating), EC 1.4.3.5
   O2 + Pyridoxine phosphate -> Pyridoxal phosphate + H2O2  (cytosol)
   Genes: JV59_RS24335

3. D-erythrose 4-phosphate:NAD+ oxidoreductase, EC 1.2.1.72
   H2O + NAD + D-Erythrose4-phosphate -> NADH + 2 H+ + 4-Phosphoerythronate  (cytosol)
   Genes: (JV59_RS16030 and JV59_RS04025) or JV59_RS01080

4. 4-phospho-D-erythronate:NAD+ 2-oxidoreductase, EC 1.1.1.290
   NAD + 4-Phosphoerythronate <-> NADH + H+ + 2-Oxo-3-hydroxy-4-phosphobutanoate  (cytosol)
   Genes: JV59_RS11005

5. O-Phospho-4-hydroxy-L-threonine:2-oxoglutarate aminotransferase, EC 2.6.1.52
   2-Oxoglutarate + 4-(Phosphonooxy)-threonine <-> L-Glutamate + 2-Oxo-3-hydroxy-4-phosphobutanoate  (cytosol)
   Genes: JV59_RS09465

6. Pyridoxamine-5'-phosphate:oxygen oxidoreductase (deaminating), EC 1.4.3.5
   H2O + O2 + Pyridoxamine phosphate -> NH3 + Pyridoxal phosphate + H2O2  (cytosol)
   Genes: JV59_RS24335

7. NAD-dependent threonine 4-phosphate dehydrogenase, EC 1.1.1.262
   NAD + 4-(Phosphonooxy)-threonine <-> NADH + H+ + 2-Amino-3-oxo-4-phosphonooxybutyrate  (cytosol)
   Genes: JV59_RS01225

8. O-Phospho-4-hydroxy-L-threonine phospho-lyase (adding water), EC 4.2.3.1
   H2O + 4-(Phosphonooxy)-threonine -> Phosphate + 4-Hydroxy-L-threonine  (cytosol)
   Genes: JV59_RS12715

9. Pyridoxal 5-phosphate synthase
   L-Glutamine + Glyceraldehyde3-phosphate + D-Ribulose5-phosphate -> 3 H2O + Phosphate + Pyridoxal phosphate + L-Glutamate + H+  (cytosol)

Subsystem: Vitamin B6 metabolism